Coenzymes and prosthetic groups in an organism or community that the file does not name
Subsystem of lane122s000522_shovill (franciscozorrilla/soil_auxo), a genome-scale metabolic model of an organism or community that the file does not name. It holds 6 reactions and 7 genes.
The model file names no subsystems; reactions are grouped by the subsystem or pathway that their identifiers have in BiGG, VMH, KEGG or MetaCyc, so a group may be only a fragment of its pathway.

reaction | equation | compartment | EC | gene rule | PMID
4 amino 5 hydroxymethyl 2 methylpyrimidine synthetase | 5-amino-1-(5-phospho-D-ribosyl)imidazole + H2O → 4-Amino-5-hydroxymethyl-2-methylpyrimidine + Glycolaldehyde + 0.5 O2 + Phosphate | cytosol | - | contig00009_70 | -
Biotin synthase | Dethiobiotin + 2 Sulfur → Biotin + Hydrogen sulfide | cytosol | 2.8.1.6 | contig00001_493 | -
Heme B synthesis reaction | Fe2+ + Protoporphyrin → 2 H+ + Protoheme | cytosol | 4.99.1.1 | contig00004_79 | -
Uroporphyrinogen methyltransferase | 2 S-Adenosyl-L-methionine + Uroporphyrinogen III → 2 S-Adenosyl-L-homocysteine + 2 H+ + Dihydrosirohydrochlorin | cytosol | 2.1.1.107 | contig00003_333 or contig00006_317 | -
Sirohydrochlorin dehydrogenase  NAD | NAD+ + Dihydrosirohydrochlorin → H+ + NADH + Sirohydrochlorin | cytosol | 1.3.1.76 | contig00003_331 | -
Sirohydrochlorin ferrochetalase | Fe2+ + Sirohydrochlorin → 2 H+ + Siroheme | cytosol | 4.99.1.4 | contig00003_332 | -